One subsystem of 1261060.4 (emmamglass/bacterialvaginosis_interactions), a genome-scale metabolic model of Gardnerella vaginalis JCP7672: 8 reactions and 8 genes.
The model file names no subsystems; reactions are grouped by the subsystem or pathway that their identifiers have in BiGG, VMH, KEGG or MetaCyc, so a group may be only a fragment of its pathway.
Gene identifiers with a prefix, such as bad:BAD_0422, appear to be sequence matches in KEGG and can belong to other species.

reaction | equation | compartment | EC | gene rule | PMID
alpha-D-Glucose aldose-ketose-isomerase | ALPHA-D-GLUCOSE <-> D-Fructose | cytosol | 5.3.1.5 | bad:BAD_0422 | -
ATP:D-fructose 6-phosphotransferase | ATP + D-Fructose <-> ADP + H+ + 6-O-phosphonato-beta-D-fructofuranose | cytosol | 2.7.1.1, 2.7.1.4 | gvh:HMPREF9231_0350 | -
D-Mannose 6-phosphate 1,6-phosphomutase | D-Mannose1-phosphate <-> D-mannose-6-phosphate | cytosol | 5.4.2.8 | hea:HL652_03140 | -
L-fucose:NAD+ 1-oxidoreductase | L-Fucose + NAD <-> L-Fucono-1,5-lactone + NADH + H+ | cytosol | 1.1.1.122 | gvg:HMPREF0421_20694 | -
D-Fructose 1-phosphate D-glyceraldehyde-3-phosphate-lyase | D-fructose-1-phosphate <-> D-Glyceraldehyde + Glycerone-phosphate | cytosol | 4.1.2.13 | gvh:HMPREF9231_1338 | -
L-Fuculose-1-Phosphate Lactaldehyde-Lyase | L-Fuculose1-phosphate <-> Glycerone-phosphate + L-Lactaldehyde | cytosol | 4.1.2.17 | rpne:NCTC8284_00979 | -
Mannose-1-Phosphate Guanylyltransferase | GTP + D-Mannose1-phosphate -> GDP-mannose + PPi | cytosol | 2.7.7.13 | ful:C4N20_04100 | -
L-Fuconate hydro-lyase | L-Fuconate -> 2-Dehydro-3-deoxy-L-fuconate + H2O | cytosol | 4.2.1.68 | gvg:HMPREF0421_20695 | -

Subsystem: Fructose and mannose metabolism